One subsystem of AGORA2 Mycobacterium avium subsp paratuberculosis S5, a genome-scale metabolic model of Mycobacterium avium subsp paratuberculosis S5, version 2.01: 4 reactions and 3 genes.
Reactions are grouped by the subsystem they have in other AGORA2 strains.

1. alpha,beta-Dihydroxyethyl-TPP:formaldehyde glycolaldehydetransferase
   alpha,beta-Dihydroxyethyl-ThDP + formaldehyde ⇌ glycerone + H+ + Thiamine diphosphate  (cytoplasm)
   Genes: WP_003878607.1

2. D-Xylulose-5-phosphate:formaldehyde glycolaldehydetransferase
   formaldehyde + D-xylulose 5-phosphate(2-) ⇌ glycerone + Glyceraldehyde 3-phosphate  (cytoplasm)
   Genes: WP_003878607.1

3. 5,10-Methylenetetrahydromethanopterin: NADP+ Oxidoreductase
   5,10-Methylenetetrahydromethanopterin + NADP+ ⇌ 5,10-Methenyl-5,6,7,8-tetrahydromethanopterin + NADPH  (cytoplasm)
   Genes: WP_003875482.1

4. S-(hydroxymethyl)glutathione:NADP+ oxidoreductase, EC 1.1.1.284
   S-(hydroxymethyl)glutathione(1-) + NADP+ ⇌ S-formylglutathionate(1-) + H+ + NADPH  (cytoplasm)
   Genes: WP_003878865.1
   MetaNetX MNXR8605

Subsystem: Methane metabolism